459 (emmaatlls/git_repository_emma): Carbohydrates and related molecules
Organism: an organism or community that the file does not name
13 reactions and 8 genes.
The model file names no subsystems; reactions are grouped by the subsystem or pathway that their identifiers have in BiGG, VMH, KEGG or MetaCyc, so a group may be only a fragment of its pathway.

reaction | equation | compartment | EC | gene rule | PMID
ALDD3: Aldehyde dehydrogenase  propanal  NAD | H2O + NAD+ + Propanal → 2 H+ + NADH + Propionate (n-C3:0) | cytosol | - | FOINLA_00408 | -
ALDD31_1: Aldehyde dehydrogenase  aminoacetaldehyde  NAD | Aminoacetaldehyde C2H5NO + H2O + NAD+ → Glycine + 2 H+ + NADH | cytosol | - | FOINLA_00408 | -
ALDD4x: Aldehyde dehydrogenase  methylmalonate semialdehyde  NAD | H2O + S Methylmalonate semialdehyde + NAD+ → 2 H+ + Methylmalonate + NADH | cytosol | - | FOINLA_00408 | -
ALDD5: Aldehyde dehydrogenase  pentanal  NAD | H2O + NAD+ + Pentanal → 2 H+ + NADH + Pentanoate | cytosol | 1.2.1.19, 1.2.1.24, 1.2.1.3 | FOINLA_00408 | -
ALDD6: Aldehyde dehydrogenase  hexanal  NAD | H2O + Hexanal + NAD+ → 2 H+ + Hexanoate (n-C6:0) + NADH | cytosol | 1.2.1.3, 1.2.1.36, 1.2.1.48, 1.2.1.5 | FOINLA_00408 | -
BG_CELLB: Beta glucosidase  cellobiose | Cellobiose + H2O → 2 D-Glucose | extracellular space | 3.2.1.21, 3.2.1.74 | FOINLA_02129 | -
FORAMD | Formamide + H2O → Formate + Ammonium | cytosol | 3.5.1.49 | FOINLA_02361 | -
INSCR: Inositol catabolic reactions  lumped | 2-Inosose + ATP → ADP + Dihydroxyacetone phosphate + 2 H+ + Malonate semialdehyde | cytosol | - | FOINLA_02932 and FOINLA_02933 | -
LAAF: Alpha N arabinofuranosidase | Alpha L Arabinan + 3 H2O → 3 L-Arabinose | extracellular space | - | FOINLA_01468 | -
MCA: Methyl cis aconitase | 2-Methylcitrate ⇌ Methylisocitrate | cytosol | - | - | -
MLTG6: Maltodextrin glucosidase  dextrin | Dextrin + 2 H2O → 2 D-Glucose | cytosol | - | FOINLA_05382 | -
S6PG: Salicin 6 phosphate glucohydrolase | H2O + Salicin 6-phosphate → 2 Hydroxymethyl phenol + D-Glucose 6-phosphate | cytosol | 3.2.1.86 | FOINLA_00753 | -
SORD_D: D sorbitol dehydrogenase | FAD + D-Sorbitol + 2 H+ ⇌ FADH2 + L Sorbose C6H12O6 | cytosol | 1.1.99.21 | - | -

Genes: FOINLA_00408, FOINLA_02129, FOINLA_02361, FOINLA_02932, FOINLA_02933, FOINLA_01468, FOINLA_05382, FOINLA_00753